One subsystem of Model Exported from COBRA Toolbox (emilpaulitz/PCM), a genome-scale metabolic model of an organism or community that the file does not name: 5926 reactions and 125 genes (part 63 of 223).

reaction | equation | compartment | EC | gene rule | PMID
photosystem II | 2 H2O, water [chloroplast] + 4 H+, proton [chloroplast] + 4 Photon [chloroplast] + 2 Plastoquinone-9 [chloroplast] + 0.00847227 prot_G00024 [chloroplast] + 0.00585607 prot_G00137 [chloroplast] + 0.00852701 prot_G00232 [chloroplast] + 0.0043989 prot_G00284 [chloroplast] + 0.00411388 prot_G00503 [chloroplast] + 0.00354605 prot_G00579 [chloroplast] + 0.00334461 prot_G00816 [chloroplast] + 0.00721216 prot_G01079 [chloroplast] + 0.0106338 prot_G01365 [chloroplast] + 0.0162694 prot_G01576 [chloroplast] + 0.0266649 prot_G01619 [chloroplast] + 0.0033811 prot_G01636 [chloroplast] + 0.0118793 prot_G01761 [chloroplast] + 0.0144323 prot_P56761 [chloroplast] + 0.00342562 prot_P56779 [chloroplast] + 0.00150243 prot_P56781 [chloroplast] + 0.0025454 prot_P56782 [chloroplast] + 0.00239724 prot_P56790 [chloroplast] + 0.00163125 prot_P60129 [chloroplast] + 0.00139477 prot_P61839 [chloroplast] + 0.00161446 prot_P62095 [chloroplast] + 0.00152104 prot_P62100 [chloroplast] + 0.00138054 prot_P62109 [chloroplast] + 0.00172321 prot_P62113 [chloroplast] => O2, oxygen [chloroplast] + 4 H+, proton [thylakoidLumen] + 2 Plastoquinol-9 [chloroplast] | several | 1.10.3.9 | ATTanz_1_CG10500 and ATTanz_1_CG10730 and ATTanz_1_CG11040 and ATTanz_1_CG12230 and ATTanz_1_1G15490 and ATTanz_1_1G42390 and ATTanz_1_1G59910 and ATTanz_1_1G70640 and ATTanz_1_2G14190 and ATTanz_1_2G29960 and ATTanz_1_3G30260 and ATTanz_1_4G28350 and ATTanz_1_5G66040 and AtCg00070 and AtCg00080 and AtCg00220 and AtCg00270 and AtCg00300 and AtCg00550 and AtCg00560 and AtCg00570 and AtCg00580 and AtCg00690 and AtCg00700 | -
photosystem II | 2 H2O, water [chloroplast] + 4 H+, proton [chloroplast] + 4 Photon [chloroplast] + 2 Plastoquinone-9 [chloroplast] + 0.00847227 prot_G00024 [chloroplast] + 0.00585607 prot_G00137 [chloroplast] + 0.00852701 prot_G00232 [chloroplast] + 0.0043989 prot_G00284 [chloroplast] + 0.00411388 prot_G00503 [chloroplast] + 0.00354605 prot_G00579 [chloroplast] + 0.00334461 prot_G00816 [chloroplast] + 0.00747528 prot_G01199 [chloroplast] + 0.0106338 prot_G01365 [chloroplast] + 0.0118793 prot_G01726 [chloroplast] + 0.0170967 prot_G01731 [chloroplast] + 0.0033811 prot_G01740 [chloroplast] + 0.014829 prot_G01779 [chloroplast] + 0.0144323 prot_P56761 [chloroplast] + 0.00342562 prot_P56779 [chloroplast] + 0.00150243 prot_P56781 [chloroplast] + 0.0025454 prot_P56782 [chloroplast] + 0.00239724 prot_P56790 [chloroplast] + 0.00163125 prot_P60129 [chloroplast] + 0.00139477 prot_P61839 [chloroplast] + 0.00161446 prot_P62095 [chloroplast] + 0.00152104 prot_P62100 [chloroplast] + 0.00138054 prot_P62109 [chloroplast] + 0.00172321 prot_P62113 [chloroplast] => O2, oxygen [chloroplast] + 4 H+, proton [thylakoidLumen] + 2 Plastoquinol-9 [chloroplast] | several | 1.10.3.9 | ATTanz_1_CG10040 and ATTanz_1_CG10430 and ATTanz_1_CG11160 and ATTanz_1_CG11450 and ATTanz_1_1G15490 and ATTanz_1_1G42390 and ATTanz_1_1G59910 and ATTanz_1_1G70640 and ATTanz_1_2G14190 and ATTanz_1_2G29960 and ATTanz_1_3G30260 and ATTanz_1_4G14150 and ATTanz_1_5G66040 and AtCg00070 and AtCg00080 and AtCg00220 and AtCg00270 and AtCg00300 and AtCg00550 and AtCg00560 and AtCg00570 and AtCg00580 and AtCg00690 and AtCg00700 | -
photosystem II | 2 H2O, water [chloroplast] + 4 H+, proton [chloroplast] + 4 Photon [chloroplast] + 2 Plastoquinone-9 [chloroplast] + 0.00847227 prot_G00024 [chloroplast] + 0.00585607 prot_G00137 [chloroplast] + 0.00852701 prot_G00232 [chloroplast] + 0.0043989 prot_G00284 [chloroplast] + 0.00411388 prot_G00503 [chloroplast] + 0.00354605 prot_G00579 [chloroplast] + 0.00334461 prot_G00816 [chloroplast] + 0.00747528 prot_G01199 [chloroplast] + 0.0106338 prot_G01365 [chloroplast] + 0.0170967 prot_G01717 [chloroplast] + 0.0033811 prot_G01722 [chloroplast] + 0.0118793 prot_G01726 [chloroplast] + 0.014829 prot_G01779 [chloroplast] + 0.0144323 prot_P56761 [chloroplast] + 0.00342562 prot_P56779 [chloroplast] + 0.00150243 prot_P56781 [chloroplast] + 0.0025454 prot_P56782 [chloroplast] + 0.00239724 prot_P56790 [chloroplast] + 0.00163125 prot_P60129 [chloroplast] + 0.00139477 prot_P61839 [chloroplast] + 0.00161446 prot_P62095 [chloroplast] + 0.00152104 prot_P62100 [chloroplast] + 0.00138054 prot_P62109 [chloroplast] + 0.00172321 prot_P62113 [chloroplast] => O2, oxygen [chloroplast] + 4 H+, proton [thylakoidLumen] + 2 Plastoquinol-9 [chloroplast] | several | 1.10.3.9 | ATTanz_1_CG10040 and ATTanz_1_CG10430 and ATTanz_1_CG11150 and ATTanz_1_CG11460 and ATTanz_1_1G15490 and ATTanz_1_1G42390 and ATTanz_1_1G59910 and ATTanz_1_1G70640 and ATTanz_1_2G14190 and ATTanz_1_2G29960 and ATTanz_1_3G30260 and ATTanz_1_4G14150 and ATTanz_1_5G66040 and AtCg00070 and AtCg00080 and AtCg00220 and AtCg00270 and AtCg00300 and AtCg00550 and AtCg00560 and AtCg00570 and AtCg00580 and AtCg00690 and AtCg00700 | -
photosystem II | 2 H2O, water [chloroplast] + 4 H+, proton [chloroplast] + 4 Photon [chloroplast] + 2 Plastoquinone-9 [chloroplast] + 0.00847227 prot_G00024 [chloroplast] + 0.00585607 prot_G00137 [chloroplast] + 0.00852701 prot_G00232 [chloroplast] + 0.0043989 prot_G00284 [chloroplast] + 0.00411388 prot_G00503 [chloroplast] + 0.00354605 prot_G00579 [chloroplast] + 0.00334461 prot_G00816 [chloroplast] + 0.00747528 prot_G01199 [chloroplast] + 0.0106338 prot_G01365 [chloroplast] + 0.0033811 prot_G01636 [chloroplast] + 0.0170967 prot_G01673 [chloroplast] + 0.0266649 prot_G01696 [chloroplast] + 0.0118793 prot_G01706 [chloroplast] + 0.0144323 prot_P56761 [chloroplast] + 0.00342562 prot_P56779 [chloroplast] + 0.00150243 prot_P56781 [chloroplast] + 0.0025454 prot_P56782 [chloroplast] + 0.00239724 prot_P56790 [chloroplast] + 0.00163125 prot_P60129 [chloroplast] + 0.00139477 prot_P61839 [chloroplast] + 0.00161446 prot_P62095 [chloroplast] + 0.00152104 prot_P62100 [chloroplast] + 0.00138054 prot_P62109 [chloroplast] + 0.00172321 prot_P62113 [chloroplast] => O2, oxygen [chloroplast] + 4 H+, proton [thylakoidLumen] + 2 Plastoquinol-9 [chloroplast] | several | 1.10.3.9 | ATTanz_1_CG10190 and ATTanz_1_CG10590 and ATTanz_1_CG11040 and ATTanz_1_CG11250 and ATTanz_1_1G15490 and ATTanz_1_1G42390 and ATTanz_1_1G59910 and ATTanz_1_1G70640 and ATTanz_1_2G14190 and ATTanz_1_2G29960 and ATTanz_1_3G30260 and ATTanz_1_4G14150 and ATTanz_1_5G66040 and AtCg00070 and AtCg00080 and AtCg00220 and AtCg00270 and AtCg00300 and AtCg00550 and AtCg00560 and AtCg00570 and AtCg00580 and AtCg00690 and AtCg00700 | -
photosystem II | 2 H2O, water [chloroplast] + 4 H+, proton [chloroplast] + 4 Photon [chloroplast] + 2 Plastoquinone-9 [chloroplast] + 0.00847227 prot_G00024 [chloroplast] + 0.00585607 prot_G00137 [chloroplast] + 0.00852701 prot_G00232 [chloroplast] + 0.0043989 prot_G00284 [chloroplast] + 0.00411388 prot_G00503 [chloroplast] + 0.00354605 prot_G00579 [chloroplast] + 0.00334461 prot_G00816 [chloroplast] + 0.00747528 prot_G01199 [chloroplast] + 0.0106338 prot_G01365 [chloroplast] + 0.0170967 prot_G01601 [chloroplast] + 0.0033811 prot_G01664 [chloroplast] + 0.0266649 prot_G01696 [chloroplast] + 0.0118793 prot_G01706 [chloroplast] + 0.0144323 prot_P56761 [chloroplast] + 0.00342562 prot_P56779 [chloroplast] + 0.00150243 prot_P56781 [chloroplast] + 0.0025454 prot_P56782 [chloroplast] + 0.00239724 prot_P56790 [chloroplast] + 0.00163125 prot_P60129 [chloroplast] + 0.00139477 prot_P61839 [chloroplast] + 0.00161446 prot_P62095 [chloroplast] + 0.00152104 prot_P62100 [chloroplast] + 0.00138054 prot_P62109 [chloroplast] + 0.00172321 prot_P62113 [chloroplast] => O2, oxygen [chloroplast] + 4 H+, proton [thylakoidLumen] + 2 Plastoquinol-9 [chloroplast] | several | 1.10.3.9 | ATTanz_1_CG10190 and ATTanz_1_CG10590 and ATTanz_1_CG11030 and ATTanz_1_CG11260 and ATTanz_1_1G15490 and ATTanz_1_1G42390 and ATTanz_1_1G59910 and ATTanz_1_1G70640 and ATTanz_1_2G14190 and ATTanz_1_2G29960 and ATTanz_1_3G30260 and ATTanz_1_4G14150 and ATTanz_1_5G66040 and AtCg00070 and AtCg00080 and AtCg00220 and AtCg00270 and AtCg00300 and AtCg00550 and AtCg00560 and AtCg00570 and AtCg00580 and AtCg00690 and AtCg00700 | -
photosystem II | 2 H2O, water [chloroplast] + 4 H+, proton [chloroplast] + 4 Photon [chloroplast] + 2 Plastoquinone-9 [chloroplast] + 0.00847227 prot_G00024 [chloroplast] + 0.00585607 prot_G00137 [chloroplast] + 0.00852701 prot_G00232 [chloroplast] + 0.0043989 prot_G00284 [chloroplast] + 0.00411388 prot_G00503 [chloroplast] + 0.00354605 prot_G00579 [chloroplast] + 0.00334461 prot_G00816 [chloroplast] + 0.00747528 prot_G01199 [chloroplast] + 0.0106338 prot_G01365 [chloroplast] + 0.0033811 prot_G01568 [chloroplast] + 0.0266649 prot_G01696 [chloroplast] + 0.0118793 prot_G01706 [chloroplast] + 0.0167511 prot_G01767 [chloroplast] + 0.0144323 prot_P56761 [chloroplast] + 0.00342562 prot_P56779 [chloroplast] + 0.00150243 prot_P56781 [chloroplast] + 0.0025454 prot_P56782 [chloroplast] + 0.00239724 prot_P56790 [chloroplast] + 0.00163125 prot_P60129 [chloroplast] + 0.00139477 prot_P61839 [chloroplast] + 0.00161446 prot_P62095 [chloroplast] + 0.00152104 prot_P62100 [chloroplast] + 0.00138054 prot_P62109 [chloroplast] + 0.00172321 prot_P62113 [chloroplast] => O2, oxygen [chloroplast] + 4 H+, proton [thylakoidLumen] + 2 Plastoquinol-9 [chloroplast] | several | 1.10.3.9 | ATTanz_1_CG10190 and ATTanz_1_CG10590 and ATTanz_1_CG10940 and ATTanz_1_CG11350 and ATTanz_1_1G15490 and ATTanz_1_1G42390 and ATTanz_1_1G59910 and ATTanz_1_1G70640 and ATTanz_1_2G14190 and ATTanz_1_2G29960 and ATTanz_1_3G30260 and ATTanz_1_4G14150 and ATTanz_1_5G66040 and AtCg00070 and AtCg00080 and AtCg00220 and AtCg00270 and AtCg00300 and AtCg00550 and AtCg00560 and AtCg00570 and AtCg00580 and AtCg00690 and AtCg00700 | -
photosystem II | 2 H2O, water [chloroplast] + 4 H+, proton [chloroplast] + 4 Photon [chloroplast] + 2 Plastoquinone-9 [chloroplast] + 0.00847227 prot_G00024 [chloroplast] + 0.00585607 prot_G00137 [chloroplast] + 0.00852701 prot_G00232 [chloroplast] + 0.0043989 prot_G00284 [chloroplast] + 0.00411388 prot_G00503 [chloroplast] + 0.00354605 prot_G00579 [chloroplast] + 0.00334461 prot_G00816 [chloroplast] + 0.00747528 prot_G01199 [chloroplast] + 0.0106338 prot_G01365 [chloroplast] + 0.0170967 prot_G01639 [chloroplast] + 0.0266649 prot_G01696 [chloroplast] + 0.0118793 prot_G01706 [chloroplast] + 0.0033811 prot_G01765 [chloroplast] + 0.0144323 prot_P56761 [chloroplast] + 0.00342562 prot_P56779 [chloroplast] + 0.00150243 prot_P56781 [chloroplast] + 0.0025454 prot_P56782 [chloroplast] + 0.00239724 prot_P56790 [chloroplast] + 0.00163125 prot_P60129 [chloroplast] + 0.00139477 prot_P61839 [chloroplast] + 0.00161446 prot_P62095 [chloroplast] + 0.00152104 prot_P62100 [chloroplast] + 0.00138054 prot_P62109 [chloroplast] + 0.00172321 prot_P62113 [chloroplast] => O2, oxygen [chloroplast] + 4 H+, proton [thylakoidLumen] + 2 Plastoquinol-9 [chloroplast] | several | 1.10.3.9 | ATTanz_1_CG10190 and ATTanz_1_CG10590 and ATTanz_1_CG10930 and ATTanz_1_CG11360 and ATTanz_1_1G15490 and ATTanz_1_1G42390 and ATTanz_1_1G59910 and ATTanz_1_1G70640 and ATTanz_1_2G14190 and ATTanz_1_2G29960 and ATTanz_1_3G30260 and ATTanz_1_4G14150 and ATTanz_1_5G66040 and AtCg00070 and AtCg00080 and AtCg00220 and AtCg00270 and AtCg00300 and AtCg00550 and AtCg00560 and AtCg00570 and AtCg00580 and AtCg00690 and AtCg00700 | -
photosystem II | 2 H2O, water [chloroplast] + 4 H+, proton [chloroplast] + 4 Photon [chloroplast] + 2 Plastoquinone-9 [chloroplast] + 0.00847227 prot_G00024 [chloroplast] + 0.00585607 prot_G00137 [chloroplast] + 0.00852701 prot_G00232 [chloroplast] + 0.0043989 prot_G00284 [chloroplast] + 0.00411388 prot_G00503 [chloroplast] + 0.00354605 prot_G00579 [chloroplast] + 0.00334461 prot_G00816 [chloroplast] + 0.00747528 prot_G01199 [chloroplast] + 0.0106338 prot_G01365 [chloroplast] + 0.0033811 prot_G01636 [chloroplast] + 0.0266649 prot_G01698 [chloroplast] + 0.0118793 prot_G01726 [chloroplast] + 0.0170967 prot_G01731 [chloroplast] + 0.0144323 prot_P56761 [chloroplast] + 0.00342562 prot_P56779 [chloroplast] + 0.00150243 prot_P56781 [chloroplast] + 0.0025454 prot_P56782 [chloroplast] + 0.00239724 prot_P56790 [chloroplast] + 0.00163125 prot_P60129 [chloroplast] + 0.00139477 prot_P61839 [chloroplast] + 0.00161446 prot_P62095 [chloroplast] + 0.00152104 prot_P62100 [chloroplast] + 0.00138054 prot_P62109 [chloroplast] + 0.00172321 prot_P62113 [chloroplast] => O2, oxygen [chloroplast] + 4 H+, proton [thylakoidLumen] + 2 Plastoquinol-9 [chloroplast] | several | 1.10.3.9 | ATTanz_1_CG10040 and ATTanz_1_CG10540 and ATTanz_1_CG11040 and ATTanz_1_CG11450 and ATTanz_1_1G15490 and ATTanz_1_1G42390 and ATTanz_1_1G59910 and ATTanz_1_1G70640 and ATTanz_1_2G14190 and ATTanz_1_2G29960 and ATTanz_1_3G30260 and ATTanz_1_4G14150 and ATTanz_1_5G66040 and AtCg00070 and AtCg00080 and AtCg00220 and AtCg00270 and AtCg00300 and AtCg00550 and AtCg00560 and AtCg00570 and AtCg00580 and AtCg00690 and AtCg00700 | -
photosystem II | 2 H2O, water [chloroplast] + 4 H+, proton [chloroplast] + 4 Photon [chloroplast] + 2 Plastoquinone-9 [chloroplast] + 0.00847227 prot_G00024 [chloroplast] + 0.00585607 prot_G00137 [chloroplast] + 0.00852701 prot_G00232 [chloroplast] + 0.0043989 prot_G00284 [chloroplast] + 0.00411388 prot_G00503 [chloroplast] + 0.00354605 prot_G00579 [chloroplast] + 0.00334461 prot_G00816 [chloroplast] + 0.00747528 prot_G01199 [chloroplast] + 0.0106338 prot_G01365 [chloroplast] + 0.0170967 prot_G01601 [chloroplast] + 0.0266649 prot_G01698 [chloroplast] + 0.0033811 prot_G01722 [chloroplast] + 0.0118793 prot_G01726 [chloroplast] + 0.0144323 prot_P56761 [chloroplast] + 0.00342562 prot_P56779 [chloroplast] + 0.00150243 prot_P56781 [chloroplast] + 0.0025454 prot_P56782 [chloroplast] + 0.00239724 prot_P56790 [chloroplast] + 0.00163125 prot_P60129 [chloroplast] + 0.00139477 prot_P61839 [chloroplast] + 0.00161446 prot_P62095 [chloroplast] + 0.00152104 prot_P62100 [chloroplast] + 0.00138054 prot_P62109 [chloroplast] + 0.00172321 prot_P62113 [chloroplast] => O2, oxygen [chloroplast] + 4 H+, proton [thylakoidLumen] + 2 Plastoquinol-9 [chloroplast] | several | 1.10.3.9 | ATTanz_1_CG10040 and ATTanz_1_CG10540 and ATTanz_1_CG11030 and ATTanz_1_CG11460 and ATTanz_1_1G15490 and ATTanz_1_1G42390 and ATTanz_1_1G59910 and ATTanz_1_1G70640 and ATTanz_1_2G14190 and ATTanz_1_2G29960 and ATTanz_1_3G30260 and ATTanz_1_4G14150 and ATTanz_1_5G66040 and AtCg00070 and AtCg00080 and AtCg00220 and AtCg00270 and AtCg00300 and AtCg00550 and AtCg00560 and AtCg00570 and AtCg00580 and AtCg00690 and AtCg00700 | -
photosystem II | 2 H2O, water [chloroplast] + 4 H+, proton [chloroplast] + 4 Photon [chloroplast] + 2 Plastoquinone-9 [chloroplast] + 0.00847227 prot_G00024 [chloroplast] + 0.00585607 prot_G00137 [chloroplast] + 0.00852701 prot_G00232 [chloroplast] + 0.0043989 prot_G00284 [chloroplast] + 0.00411388 prot_G00503 [chloroplast] + 0.00354605 prot_G00579 [chloroplast] + 0.00334461 prot_G00816 [chloroplast] + 0.00747528 prot_G01199 [chloroplast] + 0.0106338 prot_G01365 [chloroplast] + 0.0170967 prot_G01601 [chloroplast] + 0.0033811 prot_G01684 [chloroplast] + 0.0118793 prot_G01726 [chloroplast] + 0.014829 prot_G01779 [chloroplast] + 0.0144323 prot_P56761 [chloroplast] + 0.00342562 prot_P56779 [chloroplast] + 0.00150243 prot_P56781 [chloroplast] + 0.0025454 prot_P56782 [chloroplast] + 0.00239724 prot_P56790 [chloroplast] + 0.00163125 prot_P60129 [chloroplast] + 0.00139477 prot_P61839 [chloroplast] + 0.00161446 prot_P62095 [chloroplast] + 0.00152104 prot_P62100 [chloroplast] + 0.00138054 prot_P62109 [chloroplast] + 0.00172321 prot_P62113 [chloroplast] => O2, oxygen [chloroplast] + 4 H+, proton [thylakoidLumen] + 2 Plastoquinol-9 [chloroplast] | several | 1.10.3.9 | ATTanz_1_CG10040 and ATTanz_1_CG10430 and ATTanz_1_CG11030 and ATTanz_1_CG11570 and ATTanz_1_1G15490 and ATTanz_1_1G42390 and ATTanz_1_1G59910 and ATTanz_1_1G70640 and ATTanz_1_2G14190 and ATTanz_1_2G29960 and ATTanz_1_3G30260 and ATTanz_1_4G14150 and ATTanz_1_5G66040 and AtCg00070 and AtCg00080 and AtCg00220 and AtCg00270 and AtCg00300 and AtCg00550 and AtCg00560 and AtCg00570 and AtCg00580 and AtCg00690 and AtCg00700 | -
photosystem II | 2 H2O, water [chloroplast] + 4 H+, proton [chloroplast] + 4 Photon [chloroplast] + 2 Plastoquinone-9 [chloroplast] + 0.00847227 prot_G00024 [chloroplast] + 0.00585607 prot_G00137 [chloroplast] + 0.00852701 prot_G00232 [chloroplast] + 0.0043989 prot_G00284 [chloroplast] + 0.00411388 prot_G00503 [chloroplast] + 0.00354605 prot_G00579 [chloroplast] + 0.00334461 prot_G00816 [chloroplast] + 0.00747528 prot_G01199 [chloroplast] + 0.0106338 prot_G01365 [chloroplast] + 0.0118793 prot_G01575 [chloroplast] + 0.0170967 prot_G01673 [chloroplast] + 0.0266649 prot_G01698 [chloroplast] + 0.0033811 prot_G01740 [chloroplast] + 0.0144323 prot_P56761 [chloroplast] + 0.00342562 prot_P56779 [chloroplast] + 0.00150243 prot_P56781 [chloroplast] + 0.0025454 prot_P56782 [chloroplast] + 0.00239724 prot_P56790 [chloroplast] + 0.00163125 prot_P60129 [chloroplast] + 0.00139477 prot_P61839 [chloroplast] + 0.00161446 prot_P62095 [chloroplast] + 0.00152104 prot_P62100 [chloroplast] + 0.00138054 prot_P62109 [chloroplast] + 0.00172321 prot_P62113 [chloroplast] => O2, oxygen [chloroplast] + 4 H+, proton [thylakoidLumen] + 2 Plastoquinol-9 [chloroplast] | several | 1.10.3.9 | ATTanz_1_CG10110 and ATTanz_1_CG10540 and ATTanz_1_CG11160 and ATTanz_1_CG11250 and ATTanz_1_1G15490 and ATTanz_1_1G42390 and ATTanz_1_1G59910 and ATTanz_1_1G70640 and ATTanz_1_2G14190 and ATTanz_1_2G29960 and ATTanz_1_3G30260 and ATTanz_1_4G14150 and ATTanz_1_5G66040 and AtCg00070 and AtCg00080 and AtCg00220 and AtCg00270 and AtCg00300 and AtCg00550 and AtCg00560 and AtCg00570 and AtCg00580 and AtCg00690 and AtCg00700 | -
photosystem II | 2 H2O, water [chloroplast] + 4 H+, proton [chloroplast] + 4 Photon [chloroplast] + 2 Plastoquinone-9 [chloroplast] + 0.00847227 prot_G00024 [chloroplast] + 0.00585607 prot_G00137 [chloroplast] + 0.00852701 prot_G00232 [chloroplast] + 0.0043989 prot_G00284 [chloroplast] + 0.00411388 prot_G00503 [chloroplast] + 0.00354605 prot_G00579 [chloroplast] + 0.00334461 prot_G00816 [chloroplast] + 0.00721216 prot_G01079 [chloroplast] + 0.0106338 prot_G01365 [chloroplast] + 0.0033811 prot_G01568 [chloroplast] + 0.0162694 prot_G01576 [chloroplast] + 0.0266649 prot_G01696 [chloroplast] + 0.0118793 prot_G01761 [chloroplast] + 0.0144323 prot_P56761 [chloroplast] + 0.00342562 prot_P56779 [chloroplast] + 0.00150243 prot_P56781 [chloroplast] + 0.0025454 prot_P56782 [chloroplast] + 0.00239724 prot_P56790 [chloroplast] + 0.00163125 prot_P60129 [chloroplast] + 0.00139477 prot_P61839 [chloroplast] + 0.00161446 prot_P62095 [chloroplast] + 0.00152104 prot_P62100 [chloroplast] + 0.00138054 prot_P62109 [chloroplast] + 0.00172321 prot_P62113 [chloroplast] => O2, oxygen [chloroplast] + 4 H+, proton [thylakoidLumen] + 2 Plastoquinol-9 [chloroplast] | several | 1.10.3.9 | ATTanz_1_CG10590 and ATTanz_1_CG10730 and ATTanz_1_CG10940 and ATTanz_1_CG12230 and ATTanz_1_1G15490 and ATTanz_1_1G42390 and ATTanz_1_1G59910 and ATTanz_1_1G70640 and ATTanz_1_2G14190 and ATTanz_1_2G29960 and ATTanz_1_3G30260 and ATTanz_1_4G28350 and ATTanz_1_5G66040 and AtCg00070 and AtCg00080 and AtCg00220 and AtCg00270 and AtCg00300 and AtCg00550 and AtCg00560 and AtCg00570 and AtCg00580 and AtCg00690 and AtCg00700 | -
photosystem II | 2 H2O, water [chloroplast] + 4 H+, proton [chloroplast] + 4 Photon [chloroplast] + 2 Plastoquinone-9 [chloroplast] + 0.00847227 prot_G00024 [chloroplast] + 0.00585607 prot_G00137 [chloroplast] + 0.00852701 prot_G00232 [chloroplast] + 0.0043989 prot_G00284 [chloroplast] + 0.00411388 prot_G00503 [chloroplast] + 0.00354605 prot_G00579 [chloroplast] + 0.00334461 prot_G00816 [chloroplast] + 0.00747528 prot_G01199 [chloroplast] + 0.0106338 prot_G01365 [chloroplast] + 0.0118793 prot_G01575 [chloroplast] + 0.0033811 prot_G01664 [chloroplast] + 0.0266649 prot_G01698 [chloroplast] + 0.0170967 prot_G01717 [chloroplast] + 0.0144323 prot_P56761 [chloroplast] + 0.00342562 prot_P56779 [chloroplast] + 0.00150243 prot_P56781 [chloroplast] + 0.0025454 prot_P56782 [chloroplast] + 0.00239724 prot_P56790 [chloroplast] + 0.00163125 prot_P60129 [chloroplast] + 0.00139477 prot_P61839 [chloroplast] + 0.00161446 prot_P62095 [chloroplast] + 0.00152104 prot_P62100 [chloroplast] + 0.00138054 prot_P62109 [chloroplast] + 0.00172321 prot_P62113 [chloroplast] => O2, oxygen [chloroplast] + 4 H+, proton [thylakoidLumen] + 2 Plastoquinol-9 [chloroplast] | several | 1.10.3.9 | ATTanz_1_CG10110 and ATTanz_1_CG10540 and ATTanz_1_CG11150 and ATTanz_1_CG11260 and ATTanz_1_1G15490 and ATTanz_1_1G42390 and ATTanz_1_1G59910 and ATTanz_1_1G70640 and ATTanz_1_2G14190 and ATTanz_1_2G29960 and ATTanz_1_3G30260 and ATTanz_1_4G14150 and ATTanz_1_5G66040 and AtCg00070 and AtCg00080 and AtCg00220 and AtCg00270 and AtCg00300 and AtCg00550 and AtCg00560 and AtCg00570 and AtCg00580 and AtCg00690 and AtCg00700 | -
photosystem II | 2 H2O, water [chloroplast] + 4 H+, proton [chloroplast] + 4 Photon [chloroplast] + 2 Plastoquinone-9 [chloroplast] + 0.00847227 prot_G00024 [chloroplast] + 0.00585607 prot_G00137 [chloroplast] + 0.00852701 prot_G00232 [chloroplast] + 0.0043989 prot_G00284 [chloroplast] + 0.00411388 prot_G00503 [chloroplast] + 0.00354605 prot_G00579 [chloroplast] + 0.00334461 prot_G00816 [chloroplast] + 0.00747528 prot_G01199 [chloroplast] + 0.0106338 prot_G01365 [chloroplast] + 0.0106965 prot_G01588 [chloroplast] + 0.0266649 prot_G01619 [chloroplast] + 0.0033811 prot_G01636 [chloroplast] + 0.0170967 prot_G01717 [chloroplast] + 0.0144323 prot_P56761 [chloroplast] + 0.00342562 prot_P56779 [chloroplast] + 0.00150243 prot_P56781 [chloroplast] + 0.0025454 prot_P56782 [chloroplast] + 0.00239724 prot_P56790 [chloroplast] + 0.00163125 prot_P60129 [chloroplast] + 0.00139477 prot_P61839 [chloroplast] + 0.00161446 prot_P62095 [chloroplast] + 0.00152104 prot_P62100 [chloroplast] + 0.00138054 prot_P62109 [chloroplast] + 0.00172321 prot_P62113 [chloroplast] => O2, oxygen [chloroplast] + 4 H+, proton [thylakoidLumen] + 2 Plastoquinol-9 [chloroplast] | several | 1.10.3.9 | ATTanz_1_CG10360 and ATTanz_1_CG10500 and ATTanz_1_CG11040 and ATTanz_1_CG11150 and ATTanz_1_1G15490 and ATTanz_1_1G42390 and ATTanz_1_1G59910 and ATTanz_1_1G70640 and ATTanz_1_2G14190 and ATTanz_1_2G29960 and ATTanz_1_3G30260 and ATTanz_1_4G14150 and ATTanz_1_5G66040 and AtCg00070 and AtCg00080 and AtCg00220 and AtCg00270 and AtCg00300 and AtCg00550 and AtCg00560 and AtCg00570 and AtCg00580 and AtCg00690 and AtCg00700 | -
photosystem II | 2 H2O, water [chloroplast] + 4 H+, proton [chloroplast] + 4 Photon [chloroplast] + 2 Plastoquinone-9 [chloroplast] + 0.00847227 prot_G00024 [chloroplast] + 0.00585607 prot_G00137 [chloroplast] + 0.00852701 prot_G00232 [chloroplast] + 0.0043989 prot_G00284 [chloroplast] + 0.00411388 prot_G00503 [chloroplast] + 0.00354605 prot_G00579 [chloroplast] + 0.00334461 prot_G00816 [chloroplast] + 0.00747528 prot_G01199 [chloroplast] + 0.0106338 prot_G01365 [chloroplast] + 0.0106965 prot_G01588 [chloroplast] + 0.0170967 prot_G01601 [chloroplast] + 0.0266649 prot_G01619 [chloroplast] + 0.0033811 prot_G01740 [chloroplast] + 0.0144323 prot_P56761 [chloroplast] + 0.00342562 prot_P56779 [chloroplast] + 0.00150243 prot_P56781 [chloroplast] + 0.0025454 prot_P56782 [chloroplast] + 0.00239724 prot_P56790 [chloroplast] + 0.00163125 prot_P60129 [chloroplast] + 0.00139477 prot_P61839 [chloroplast] + 0.00161446 prot_P62095 [chloroplast] + 0.00152104 prot_P62100 [chloroplast] + 0.00138054 prot_P62109 [chloroplast] + 0.00172321 prot_P62113 [chloroplast] => O2, oxygen [chloroplast] + 4 H+, proton [thylakoidLumen] + 2 Plastoquinol-9 [chloroplast] | several | 1.10.3.9 | ATTanz_1_CG10360 and ATTanz_1_CG10500 and ATTanz_1_CG11030 and ATTanz_1_CG11160 and ATTanz_1_1G15490 and ATTanz_1_1G42390 and ATTanz_1_1G59910 and ATTanz_1_1G70640 and ATTanz_1_2G14190 and ATTanz_1_2G29960 and ATTanz_1_3G30260 and ATTanz_1_4G14150 and ATTanz_1_5G66040 and AtCg00070 and AtCg00080 and AtCg00220 and AtCg00270 and AtCg00300 and AtCg00550 and AtCg00560 and AtCg00570 and AtCg00580 and AtCg00690 and AtCg00700 | -
photosystem II | 2 H2O, water [chloroplast] + 4 H+, proton [chloroplast] + 4 Photon [chloroplast] + 2 Plastoquinone-9 [chloroplast] + 0.00847227 prot_G00024 [chloroplast] + 0.00585607 prot_G00137 [chloroplast] + 0.00852701 prot_G00232 [chloroplast] + 0.0043989 prot_G00284 [chloroplast] + 0.00411388 prot_G00503 [chloroplast] + 0.00354605 prot_G00579 [chloroplast] + 0.00334461 prot_G00816 [chloroplast] + 0.00747528 prot_G01199 [chloroplast] + 0.0106338 prot_G01365 [chloroplast] + 0.0033811 prot_G01568 [chloroplast] + 0.0106965 prot_G01588 [chloroplast] + 0.0266649 prot_G01619 [chloroplast] + 0.0170967 prot_G01673 [chloroplast] + 0.0144323 prot_P56761 [chloroplast] + 0.00342562 prot_P56779 [chloroplast] + 0.00150243 prot_P56781 [chloroplast] + 0.0025454 prot_P56782 [chloroplast] + 0.00239724 prot_P56790 [chloroplast] + 0.00163125 prot_P60129 [chloroplast] + 0.00139477 prot_P61839 [chloroplast] + 0.00161446 prot_P62095 [chloroplast] + 0.00152104 prot_P62100 [chloroplast] + 0.00138054 prot_P62109 [chloroplast] + 0.00172321 prot_P62113 [chloroplast] => O2, oxygen [chloroplast] + 4 H+, proton [thylakoidLumen] + 2 Plastoquinol-9 [chloroplast] | several | 1.10.3.9 | ATTanz_1_CG10360 and ATTanz_1_CG10500 and ATTanz_1_CG10940 and ATTanz_1_CG11250 and ATTanz_1_1G15490 and ATTanz_1_1G42390 and ATTanz_1_1G59910 and ATTanz_1_1G70640 and ATTanz_1_2G14190 and ATTanz_1_2G29960 and ATTanz_1_3G30260 and ATTanz_1_4G14150 and ATTanz_1_5G66040 and AtCg00070 and AtCg00080 and AtCg00220 and AtCg00270 and AtCg00300 and AtCg00550 and AtCg00560 and AtCg00570 and AtCg00580 and AtCg00690 and AtCg00700 | -
photosystem II | 2 H2O, water [chloroplast] + 4 H+, proton [chloroplast] + 4 Photon [chloroplast] + 2 Plastoquinone-9 [chloroplast] + 0.00847227 prot_G00024 [chloroplast] + 0.00585607 prot_G00137 [chloroplast] + 0.00852701 prot_G00232 [chloroplast] + 0.0043989 prot_G00284 [chloroplast] + 0.00411388 prot_G00503 [chloroplast] + 0.00354605 prot_G00579 [chloroplast] + 0.00334461 prot_G00816 [chloroplast] + 0.00747528 prot_G01199 [chloroplast] + 0.0106338 prot_G01365 [chloroplast] + 0.0106965 prot_G01588 [chloroplast] + 0.0266649 prot_G01619 [chloroplast] + 0.0170967 prot_G01639 [chloroplast] + 0.0033811 prot_G01664 [chloroplast] + 0.0144323 prot_P56761 [chloroplast] + 0.00342562 prot_P56779 [chloroplast] + 0.00150243 prot_P56781 [chloroplast] + 0.0025454 prot_P56782 [chloroplast] + 0.00239724 prot_P56790 [chloroplast] + 0.00163125 prot_P60129 [chloroplast] + 0.00139477 prot_P61839 [chloroplast] + 0.00161446 prot_P62095 [chloroplast] + 0.00152104 prot_P62100 [chloroplast] + 0.00138054 prot_P62109 [chloroplast] + 0.00172321 prot_P62113 [chloroplast] => O2, oxygen [chloroplast] + 4 H+, proton [thylakoidLumen] + 2 Plastoquinol-9 [chloroplast] | several | 1.10.3.9 | ATTanz_1_CG10360 and ATTanz_1_CG10500 and ATTanz_1_CG10930 and ATTanz_1_CG11260 and ATTanz_1_1G15490 and ATTanz_1_1G42390 and ATTanz_1_1G59910 and ATTanz_1_1G70640 and ATTanz_1_2G14190 and ATTanz_1_2G29960 and ATTanz_1_3G30260 and ATTanz_1_4G14150 and ATTanz_1_5G66040 and AtCg00070 and AtCg00080 and AtCg00220 and AtCg00270 and AtCg00300 and AtCg00550 and AtCg00560 and AtCg00570 and AtCg00580 and AtCg00690 and AtCg00700 | -
photosystem II | 2 H2O, water [chloroplast] + 4 H+, proton [chloroplast] + 4 Photon [chloroplast] + 2 Plastoquinone-9 [chloroplast] + 0.00847227 prot_G00024 [chloroplast] + 0.00585607 prot_G00137 [chloroplast] + 0.00852701 prot_G00232 [chloroplast] + 0.0043989 prot_G00284 [chloroplast] + 0.00411388 prot_G00503 [chloroplast] + 0.00354605 prot_G00579 [chloroplast] + 0.00334461 prot_G00816 [chloroplast] + 0.00747528 prot_G01199 [chloroplast] + 0.0106338 prot_G01365 [chloroplast] + 0.0162694 prot_G01576 [chloroplast] + 0.0106965 prot_G01588 [chloroplast] + 0.0266649 prot_G01619 [chloroplast] + 0.0033811 prot_G01722 [chloroplast] + 0.0144323 prot_P56761 [chloroplast] + 0.00342562 prot_P56779 [chloroplast] + 0.00150243 prot_P56781 [chloroplast] + 0.0025454 prot_P56782 [chloroplast] + 0.00239724 prot_P56790 [chloroplast] + 0.00163125 prot_P60129 [chloroplast] + 0.00139477 prot_P61839 [chloroplast] + 0.00161446 prot_P62095 [chloroplast] + 0.00152104 prot_P62100 [chloroplast] + 0.00138054 prot_P62109 [chloroplast] + 0.00172321 prot_P62113 [chloroplast] => O2, oxygen [chloroplast] + 4 H+, proton [thylakoidLumen] + 2 Plastoquinol-9 [chloroplast] | several | 1.10.3.9 | ATTanz_1_CG10360 and ATTanz_1_CG10500 and ATTanz_1_CG10730 and ATTanz_1_CG11460 and ATTanz_1_1G15490 and ATTanz_1_1G42390 and ATTanz_1_1G59910 and ATTanz_1_1G70640 and ATTanz_1_2G14190 and ATTanz_1_2G29960 and ATTanz_1_3G30260 and ATTanz_1_4G14150 and ATTanz_1_5G66040 and AtCg00070 and AtCg00080 and AtCg00220 and AtCg00270 and AtCg00300 and AtCg00550 and AtCg00560 and AtCg00570 and AtCg00580 and AtCg00690 and AtCg00700 | -
photosystem II | 2 H2O, water [chloroplast] + 4 H+, proton [chloroplast] + 4 Photon [chloroplast] + 2 Plastoquinone-9 [chloroplast] + 0.00847227 prot_G00024 [chloroplast] + 0.00585607 prot_G00137 [chloroplast] + 0.00852701 prot_G00232 [chloroplast] + 0.0043989 prot_G00284 [chloroplast] + 0.00411388 prot_G00503 [chloroplast] + 0.00354605 prot_G00579 [chloroplast] + 0.00334461 prot_G00816 [chloroplast] + 0.00747528 prot_G01199 [chloroplast] + 0.0106338 prot_G01365 [chloroplast] + 0.0118793 prot_G01575 [chloroplast] + 0.0033811 prot_G01664 [chloroplast] + 0.0170967 prot_G01673 [chloroplast] + 0.014829 prot_G01779 [chloroplast] + 0.0144323 prot_P56761 [chloroplast] + 0.00342562 prot_P56779 [chloroplast] + 0.00150243 prot_P56781 [chloroplast] + 0.0025454 prot_P56782 [chloroplast] + 0.00239724 prot_P56790 [chloroplast] + 0.00163125 prot_P60129 [chloroplast] + 0.00139477 prot_P61839 [chloroplast] + 0.00161446 prot_P62095 [chloroplast] + 0.00152104 prot_P62100 [chloroplast] + 0.00138054 prot_P62109 [chloroplast] + 0.00172321 prot_P62113 [chloroplast] => O2, oxygen [chloroplast] + 4 H+, proton [thylakoidLumen] + 2 Plastoquinol-9 [chloroplast] | several | 1.10.3.9 | ATTanz_1_CG10110 and ATTanz_1_CG10430 and ATTanz_1_CG11250 and ATTanz_1_CG11260 and ATTanz_1_1G15490 and ATTanz_1_1G42390 and ATTanz_1_1G59910 and ATTanz_1_1G70640 and ATTanz_1_2G14190 and ATTanz_1_2G29960 and ATTanz_1_3G30260 and ATTanz_1_4G14150 and ATTanz_1_5G66040 and AtCg00070 and AtCg00080 and AtCg00220 and AtCg00270 and AtCg00300 and AtCg00550 and AtCg00560 and AtCg00570 and AtCg00580 and AtCg00690 and AtCg00700 | -
photosystem II | 2 H2O, water [chloroplast] + 4 H+, proton [chloroplast] + 4 Photon [chloroplast] + 2 Plastoquinone-9 [chloroplast] + 0.00847227 prot_G00024 [chloroplast] + 0.00585607 prot_G00137 [chloroplast] + 0.00852701 prot_G00232 [chloroplast] + 0.0043989 prot_G00284 [chloroplast] + 0.00411388 prot_G00503 [chloroplast] + 0.00354605 prot_G00579 [chloroplast] + 0.00334461 prot_G00816 [chloroplast] + 0.00747528 prot_G01199 [chloroplast] + 0.0106338 prot_G01365 [chloroplast] + 0.0118793 prot_G01575 [chloroplast] + 0.0033811 prot_G01740 [chloroplast] + 0.0167511 prot_G01767 [chloroplast] + 0.014829 prot_G01779 [chloroplast] + 0.0144323 prot_P56761 [chloroplast] + 0.00342562 prot_P56779 [chloroplast] + 0.00150243 prot_P56781 [chloroplast] + 0.0025454 prot_P56782 [chloroplast] + 0.00239724 prot_P56790 [chloroplast] + 0.00163125 prot_P60129 [chloroplast] + 0.00139477 prot_P61839 [chloroplast] + 0.00161446 prot_P62095 [chloroplast] + 0.00152104 prot_P62100 [chloroplast] + 0.00138054 prot_P62109 [chloroplast] + 0.00172321 prot_P62113 [chloroplast] => O2, oxygen [chloroplast] + 4 H+, proton [thylakoidLumen] + 2 Plastoquinol-9 [chloroplast] | several | 1.10.3.9 | ATTanz_1_CG10110 and ATTanz_1_CG10430 and ATTanz_1_CG11160 and ATTanz_1_CG11350 and ATTanz_1_1G15490 and ATTanz_1_1G42390 and ATTanz_1_1G59910 and ATTanz_1_1G70640 and ATTanz_1_2G14190 and ATTanz_1_2G29960 and ATTanz_1_3G30260 and ATTanz_1_4G14150 and ATTanz_1_5G66040 and AtCg00070 and AtCg00080 and AtCg00220 and AtCg00270 and AtCg00300 and AtCg00550 and AtCg00560 and AtCg00570 and AtCg00580 and AtCg00690 and AtCg00700 | -
photosystem II | 2 H2O, water [chloroplast] + 4 H+, proton [chloroplast] + 4 Photon [chloroplast] + 2 Plastoquinone-9 [chloroplast] + 0.00847227 prot_G00024 [chloroplast] + 0.00585607 prot_G00137 [chloroplast] + 0.00852701 prot_G00232 [chloroplast] + 0.0043989 prot_G00284 [chloroplast] + 0.00411388 prot_G00503 [chloroplast] + 0.00354605 prot_G00579 [chloroplast] + 0.00334461 prot_G00816 [chloroplast] + 0.00747528 prot_G01199 [chloroplast] + 0.0106338 prot_G01365 [chloroplast] + 0.0118793 prot_G01575 [chloroplast] + 0.0170967 prot_G01717 [chloroplast] + 0.0033811 prot_G01765 [chloroplast] + 0.014829 prot_G01779 [chloroplast] + 0.0144323 prot_P56761 [chloroplast] + 0.00342562 prot_P56779 [chloroplast] + 0.00150243 prot_P56781 [chloroplast] + 0.0025454 prot_P56782 [chloroplast] + 0.00239724 prot_P56790 [chloroplast] + 0.00163125 prot_P60129 [chloroplast] + 0.00139477 prot_P61839 [chloroplast] + 0.00161446 prot_P62095 [chloroplast] + 0.00152104 prot_P62100 [chloroplast] + 0.00138054 prot_P62109 [chloroplast] + 0.00172321 prot_P62113 [chloroplast] => O2, oxygen [chloroplast] + 4 H+, proton [thylakoidLumen] + 2 Plastoquinol-9 [chloroplast] | several | 1.10.3.9 | ATTanz_1_CG10110 and ATTanz_1_CG10430 and ATTanz_1_CG11150 and ATTanz_1_CG11360 and ATTanz_1_1G15490 and ATTanz_1_1G42390 and ATTanz_1_1G59910 and ATTanz_1_1G70640 and ATTanz_1_2G14190 and ATTanz_1_2G29960 and ATTanz_1_3G30260 and ATTanz_1_4G14150 and ATTanz_1_5G66040 and AtCg00070 and AtCg00080 and AtCg00220 and AtCg00270 and AtCg00300 and AtCg00550 and AtCg00560 and AtCg00570 and AtCg00580 and AtCg00690 and AtCg00700 | -
photosystem II | 2 H2O, water [chloroplast] + 4 H+, proton [chloroplast] + 4 Photon [chloroplast] + 2 Plastoquinone-9 [chloroplast] + 0.00847227 prot_G00024 [chloroplast] + 0.00585607 prot_G00137 [chloroplast] + 0.00852701 prot_G00232 [chloroplast] + 0.0043989 prot_G00284 [chloroplast] + 0.00411388 prot_G00503 [chloroplast] + 0.00354605 prot_G00579 [chloroplast] + 0.00334461 prot_G00816 [chloroplast] + 0.00747528 prot_G01199 [chloroplast] + 0.0106338 prot_G01365 [chloroplast] + 0.0266649 prot_G01619 [chloroplast] + 0.0033811 prot_G01664 [chloroplast] + 0.0170967 prot_G01673 [chloroplast] + 0.0118793 prot_G01726 [chloroplast] + 0.0144323 prot_P56761 [chloroplast] + 0.00342562 prot_P56779 [chloroplast] + 0.00150243 prot_P56781 [chloroplast] + 0.0025454 prot_P56782 [chloroplast] + 0.00239724 prot_P56790 [chloroplast] + 0.00163125 prot_P60129 [chloroplast] + 0.00139477 prot_P61839 [chloroplast] + 0.00161446 prot_P62095 [chloroplast] + 0.00152104 prot_P62100 [chloroplast] + 0.00138054 prot_P62109 [chloroplast] + 0.00172321 prot_P62113 [chloroplast] => O2, oxygen [chloroplast] + 4 H+, proton [thylakoidLumen] + 2 Plastoquinol-9 [chloroplast] | several | 1.10.3.9 | ATTanz_1_CG10040 and ATTanz_1_CG10500 and ATTanz_1_CG11250 and ATTanz_1_CG11260 and ATTanz_1_1G15490 and ATTanz_1_1G42390 and ATTanz_1_1G59910 and ATTanz_1_1G70640 and ATTanz_1_2G14190 and ATTanz_1_2G29960 and ATTanz_1_3G30260 and ATTanz_1_4G14150 and ATTanz_1_5G66040 and AtCg00070 and AtCg00080 and AtCg00220 and AtCg00270 and AtCg00300 and AtCg00550 and AtCg00560 and AtCg00570 and AtCg00580 and AtCg00690 and AtCg00700 | -
photosystem II | 2 H2O, water [chloroplast] + 4 H+, proton [chloroplast] + 4 Photon [chloroplast] + 2 Plastoquinone-9 [chloroplast] + 0.00847227 prot_G00024 [chloroplast] + 0.00585607 prot_G00137 [chloroplast] + 0.00852701 prot_G00232 [chloroplast] + 0.0043989 prot_G00284 [chloroplast] + 0.00411388 prot_G00503 [chloroplast] + 0.00354605 prot_G00579 [chloroplast] + 0.00334461 prot_G00816 [chloroplast] + 0.00721216 prot_G01079 [chloroplast] + 0.0106338 prot_G01365 [chloroplast] + 0.0033811 prot_G01568 [chloroplast] + 0.0162694 prot_G01576 [chloroplast] + 0.0266649 prot_G01698 [chloroplast] + 0.0118793 prot_G01761 [chloroplast] + 0.0144323 prot_P56761 [chloroplast] + 0.00342562 prot_P56779 [chloroplast] + 0.00150243 prot_P56781 [chloroplast] + 0.0025454 prot_P56782 [chloroplast] + 0.00239724 prot_P56790 [chloroplast] + 0.00163125 prot_P60129 [chloroplast] + 0.00139477 prot_P61839 [chloroplast] + 0.00161446 prot_P62095 [chloroplast] + 0.00152104 prot_P62100 [chloroplast] + 0.00138054 prot_P62109 [chloroplast] + 0.00172321 prot_P62113 [chloroplast] => O2, oxygen [chloroplast] + 4 H+, proton [thylakoidLumen] + 2 Plastoquinol-9 [chloroplast] | several | 1.10.3.9 | ATTanz_1_CG10540 and ATTanz_1_CG10730 and ATTanz_1_CG10940 and ATTanz_1_CG12230 and ATTanz_1_1G15490 and ATTanz_1_1G42390 and ATTanz_1_1G59910 and ATTanz_1_1G70640 and ATTanz_1_2G14190 and ATTanz_1_2G29960 and ATTanz_1_3G30260 and ATTanz_1_4G28350 and ATTanz_1_5G66040 and AtCg00070 and AtCg00080 and AtCg00220 and AtCg00270 and AtCg00300 and AtCg00550 and AtCg00560 and AtCg00570 and AtCg00580 and AtCg00690 and AtCg00700 | -

Subsystem: Lightreactions